palmitoleate biosynthesis II (plants and bacteria) in an organism or community that the file does not name
Subsystem of ecoli_k12_genome (kshitijtandon/fisabio-gapseq-workshop), a genome-scale metabolic model of an organism or community that the file does not name. It holds 6 reactions and 2 genes.

1. Dodecanoyl-[acyl-carrier-protein] hydrolase (rxn06556_c0), EC 3.1.2.14
   H2O + Dodecanoyl-ACP => H+ + ACP + ddca  (cytosol)
   Genes: NP_415027.1 or NP_417926.1

2. fatty-acyl-ACP hydrolase (rxn08433_c0), EC 3.1.2.14
   H2O + Decanoyl-ACP => H+ + ACP + Decanoate  (cytosol)
   Genes: NP_415027.1

3. fatty-acyl-ACP hydrolase (rxn08434_c0), EC 3.1.2.14
   H2O + Myristoyl-ACP => H+ + ACP + Myristic acid  (cytosol)
   Genes: NP_415027.1

4. fatty-acyl-ACP hydrolase (rxn08438_c0), EC 3.1.2.14
   H2O + Octanoyl-ACP => H+ + ACP + octanoate  (cytosol)
   Genes: NP_415027.1

5. fatty-acyl-ACP hydrolase (rxn09456_c0), EC 3.1.2.14
   H2O + Octadecanoyl-ACP => H+ + ACP + ocdca  (cytosol)
   Genes: NP_415027.1

6. RXN-9548 (rxn34724_c0), EC 3.1.2.14
   H2O + Stearoyl-[acyl-carrier protein] => H+ + ACP + ocdca  (cytosol)
   Genes: NP_415027.1

Genes: NP_415027.1, NP_417926.1